Cysteine Metabolism in Haemophilus influenzae Rd KW20
Subsystem of EMBL GEMs Haemophilus influenzae Rd KW20, a genome-scale metabolic model of Haemophilus influenzae Rd KW20. It holds 12 reactions and 15 genes.
The model file names no subsystems; reactions are grouped by the subsystem or pathway that their identifiers have in BiGG, VMH, KEGG or MetaCyc, so a group may be only a fragment of its pathway.

- Cys-Gly + H2O => L-Cysteine + Glycine in the cytosol. Alanyl aminopeptidase (cys-gly) (EC 3.4.13.18), encoded by NP_438539.2 or NP_438835.1 or NP_439756.1 or NP_439847.1.
- L-Cysteine + H2O => Hydrogen sulfide + Ammonium + Pyruvate in the cytosol. Cysteine Desulfhydrase (EC 4.4.1.8), encoded by NP_438294.1.
- O-Acetyl-L-serine + Hydrogen sulfide => Acetate + L-Cysteine + H+ in the cytosol. Cysteine synthase (EC 2.5.1.65), encoded by NP_439260.1.
- L-Cysteine => L-Alanine + Sulfur in the cytosol. Cysteine desulfurase, encoded by NP_438539.2.
- ATP + GTP + H2O + Sulfate => Adenosine 5'-phosphosulfate + GDP + Phosphate + Diphosphate in the cytosol. Sulfate adenyltransferase (EC 2.7.7.4), encoded by NP_438792.1.
- Adenosine 5'-phosphosulfate + ATP => ADP + H+ + 3'-Phosphoadenylyl sulfate in the cytosol. Adenylyl-sulfate kinase (EC 2.7.1.25), no gene assigned.
- 3'-Phosphoadenylyl sulfate + Reduced thioredoxin => 2 H+ + Adenosine 3',5'-bisphosphate + Sulfite + Oxidized thioredoxin in the cytosol. Phosphoadenylyl-sulfate reductase (thioredoxin) (EC 1.8.4.8), encoded by NP_438257.1.
- H2O + Adenosine 3',5'-bisphosphate => AMP + Phosphate in the cytosol. 3',5'-bisphosphate nucleotidase (EC 3.1.3.7), encoded by NP_438716.1.
- 5 H+ + 3 NADPH + Sulfite => 3 H2O + Hydrogen sulfide + 3 NADP+ in the cytosol. Sulfite reductase  NADPH2 (EC 1.8.1.2), encoded by NP_438829.1.
- Glutaredoxin (reduced) + 3'-Phosphoadenylyl sulfate => Glutaredoxin (oxidized) + 2 H+ + Adenosine 3',5'-bisphosphate + Sulfite in the cytosol. Phosphoadenylyl-sulfate reductase (glutaredoxin) (EC 1.8.4.8), encoded by NP_438729.1 or NP_439323.2 or NP_439681.1.
- Acetyl-CoA + L-Serine <=> O-Acetyl-L-serine + CoA in the cytosol. Serine O-acetyltransferase (EC 2.3.1.30), encoded by NP_438764.1.
- O-Acetyl-L-serine + Thiosulfate => Acetate + S-Sulfo-L-cysteine in the cytosol. O-acetyl-L-serine sulfhydrylase (EC 2.5.1.47), encoded by NP_438259.1.